Organism: Bos taurus
Category: Metabolic
Propagated by homology from PW038982

## Description
A triglyceride (TG, triacylglycerol, TAG, or triacylglyceride) is an ester derived from glycerol and three fatty acids. Triglycerides are the main constituents of body fat in humans and other animals, as well as vegetable fat. They are also present in the blood to enable the bidirectional transference of adipose fat and blood glucose from the liver, and are a major component of human skin oils. (Wikipedia) De novo biosynthesis of triglycerides is also known as the phosphatidic acid pathway, and it is mainly associated with the liver and adipose tissue. All membrane-localized enzymes are coloured dark green in the image. First, dihydroxyacetone phosphate (or glycerone phosphate) from glycolysis is used by the cytosolic enzyme glycerol-3-phosphate dehydrogenase [NAD(+)] to synthesize sn-glycerol 3-phosphate. Second, the mitochondrial outer membrane enzyme glycerol-3-phosphate acyltransferase esterifies an acyl-group to the sn-1 position of sn-glycerol 3-phosphate to form 1-acyl-sn-glycerol 3-phosphate (lysophosphatidic acid or LPA). The next three steps are localized to the endoplasmic reticulum membrane. The enzyme 1-acyl-sn-glycerol-3-phosphate acyltransferase converts LPA into phosphatidic acid (1,2-diacyl-sn-glycerol 3-phosphate) by esterifying an acyl-group to the sn-2 position of the glycerol backbone. Next, magnesium-dependent phosphatidate phosphatase catalyzes the conversion of phosphatidic acid into diacylglycerol. Last, the enzyme diacylglycerol O-acyltransferase synthesizes triacylglycerol from diacylglycerol and a fatty acyl-CoA.

## Proteins
Glycerol-3-phosphate dehydrogenase [NAD(+)], cytoplasmic (GPD1, Q5EA88)

## Metabolites
Anteisoheneicosanoyl-CoA; Coenzyme A; DG(a-21:0/18:0/0:0); Dihydroxyacetone phosphate; Glycerol 3-phosphate; Heneicosanoyl-CoA; Hydrogen Ion; LysoPA(a-21:0/0:0); NAD; NADH; PA(a-21:0/18:0); Phosphate; Stearoyl-CoA; TG(a-21:0/18:0/21:0); Water

## Reactions among these elements
1. Dihydroxyacetone phosphate + NADH => Glycerol 3-phosphate + NAD; catalyst: Glycerol-3-phosphate dehydrogenase [NAD(+)], cytoplasmic (GPD1)
2. Anteisoheneicosanoyl-CoA + Glycerol 3-phosphate => Coenzyme A + LysoPA(a-21:0/0:0); catalyst: Glycerol-3-phosphate acyltransferase (GNPAT)
3. LysoPA(a-21:0/0:0) + Stearoyl-CoA => Coenzyme A + PA(a-21:0/18:0); catalyst: 1-Acyl-sn-glycerol-3-phosphate acyltransferase (AGPAT1)
4. PA(a-21:0/18:0) + Water => DG(a-21:0/18:0/0:0) + Phosphate; catalyst: Phosphatidate phosphatase
5. DG(a-21:0/18:0/0:0) + Heneicosanoyl-CoA => TG(a-21:0/18:0/21:0) + Coenzyme A; catalyst: Diacylglycerol O-acyltransferase

Pathway: De Novo Triacylglycerol Biosynthesis TG(a-21:0/18:0/21:0) (PW164203)